One subsystem of AGORA2 Mycobacterium abscessus 3A 0122 S, a genome-scale metabolic model of Mycobacterium abscessus 3A 0122 S, version 2.01: 56 reactions and 22 genes.
Reactions are grouped by the subsystem they have in other AGORA2 strains.

1. CDP-glycerol polyglycerophosphate glycerophosphotransferase
   N-Acetyl-beta-D-mannosaminyl-1,4-N-acetyl-D- glucosaminyldiphosphoundecaprenol + 45 CDPglycerol <=> 45 CMP + 45 H+ + Prenol-45n teichoic acid  (cytoplasm)
   MetaNetX MNXR28650

2. D-alanine-polyphosphoribitol ligase
   45 D-alanine + 45 ATP + Prenol-45n teichoic acid => 45 AMP + 45 H2O + 45 Diphosphate + Prenol-45n teichoic acid-alanine substituted  (cytoplasm)
   MetaNetX MNXR28649

3. Teichoic acid D-alanine substituted export
   Peptidoglycan polymer (n-1 subunits) + Prenol-45n teichoic acid-alanine substituted <=> glycerol teichoic acid (n=45), linked, D-ala substituted + Undecaprenyl phosphate  (cytoplasm)
   MetaNetX MNXR28654

4. UDP-N-acetylglucosamine:undecaprenylphosphate N-acetylglucosamine -1-phosphate transferase, EC 2.7.8.33
   UDP-N-acetyl-alpha-D-glucosamine(2-) + Undecaprenyl phosphate => UMP + Undecaprenyl diphospho N-acetyl-glucosamine  (cytoplasm)
   Genes: HK02_RS20190
   MetaNetX MNXR81467

5. Minor teichoic acid synthesis (n=30)
   H2O + 30 UDP-N-acetyl-D-galactosamine(2-) + 30 UDPglucose <=> minor teichoic acid (acetylgalactosamine glucose phosphate, n=30) + 30 UDP + 30 UMP  (cytoplasm)
   MetaNetX MNXR84311

6. phospho-N-acetylmuramoyl-pentapeptide-transferase (gamma-glutamate), EC 2.7.8.13
   UDP-N-acetylmuramoyl-L-alanyl-gamma-D-glutamyl-L-lysyl-D-alanyl-D-alanine + Undecaprenyl phosphate => Undecaprenyl-diphospho-N-acetylmuramoyl-L-alanyl-gamma-D-glutamyl-L-lysyl-D-alanyl-D-alanine + UMP  (cytoplasm)
   Genes: HK02_RS17340
   MetaNetX MNXR55822

7. UDP-N-acetylglucosamine-N-acetylmuramyl-(pentapeptide)pyrophosphoryl-undecaprenol N-acetylglucosamine transferase, EC 2.4.1.227
   Undecaprenyl-diphospho-N-acetylmuramoyl-L-alanyl-gamma-D-glutamyl-L-lysyl-D-alanyl-D-alanine + UDP-N-acetyl-alpha-D-glucosamine(2-) => H+ + Undecaprenyl-diphospho-N-acetylmuramoyl-(N-acetylglucosamine)-L-alanyl-gamma-D-glutamyl-L-lysyl-D-alanyl-D-alanine + UDP  (cytoplasm)
   Genes: HK02_RS17325
   MetaNetX MNXR55984

8. glutamine synthetase (uaaGgla), EC 6.3.1.2
   ATP + Ammonium + Undecaprenyl-diphospho-N-acetylmuramoyl-(N-acetylglucosamine)-L-alanyl-gamma-D-glutamyl-L-lysyl-D-alanyl-D-alanine => ADP + H+ + phosphate + Undecaprenyl-diphospho-N-acetylmuramoyl-(N-acetylglucosamine)-L-alanyl-D-isoglutaminyl-L-lysyl-D-alanyl-D-alanine  (cytoplasm)
   Genes: HK02_RS17820 or HK02_RS17885
   MetaNetX MNXR83020

9. phospho-N-acetylmuramoyl-pentapeptide-transferase (meso-2,6-diaminopimelate), EC 2.7.8.13
   Undecaprenyl phosphate + UDP-N-acetylmuramoyl-L-alanyl-D-glutamyl-meso-2,6-diaminopimeloyl-D-alanyl-D-alanine => Undecaprenyl-diphospho-N-acetylmuramoyl-L-alanyl-D-glutamyl-meso-2,6-diaminopimeloyl-D-alanyl-D-alanine + UMP  (cytoplasm)
   Genes: HK02_RS17340
   MetaNetX MNXR4101

10. UDP-N-acetylglucosamine-N-acetylmuramyl-(pentapeptide)pyrophosphoryl-undecaprenol N-acetylglucosamine transferase, EC 2.4.1.227
   UDP-N-acetyl-alpha-D-glucosamine(2-) + Undecaprenyl-diphospho-N-acetylmuramoyl-L-alanyl-D-glutamyl-meso-2,6-diaminopimeloyl-D-alanyl-D-alanine => H+ + Undecaprenyl-diphospho-N-acetylmuramoyl-(N-acetylglucosamine)-L-ala-D-glu-meso-2,6-diaminopimeloyl-D-ala-D-ala + UDP  (cytoplasm)
   Genes: HK02_RS17325
   MetaNetX MNXR55985

11. glutamine synthetase (uaagmda), EC 6.3.1.2
   ATP + Ammonium + Undecaprenyl-diphospho-N-acetylmuramoyl-(N-acetylglucosamine)-L-ala-D-glu-meso-2,6-diaminopimeloyl-D-ala-D-ala => ADP + H+ + phosphate + Undecaprenyl-diphospho-N-acetylmuramoyl-(N-acetylglucosamine)-L-alanyl-D-glutaminyl-meso-2,6-diaminopimeloyl-D-alanyl-D-alanine  (cytoplasm)
   Genes: HK02_RS17820 or HK02_RS17885
   MetaNetX MNXR83021

12. Peptidoglycan subunit synthesis
   Peptidoglycan polymer (n-1 subunits) + H+ + Undecaprenyl-diphospho-N-acetylmuramoyl-(N-acetylglucosamine)-L-ala-D-glu-meso-2,6-diaminopimeloyl-D-ala-D-ala => Peptidoglycan polymer (n subunits) + CO2 + Undecaprenyl diphosphate  (cytoplasm)
   Genes: HK02_RS24155 or HK02_RS01315
   MetaNetX MNXR67415

13. undecaprenyl-diphosphatase, EC 3.6.1.27
   H2O + Undecaprenyl diphosphate => H+ + phosphate + Undecaprenyl phosphate  (cytoplasm)
   Genes: HK02_RS0125425 or HK02_RS16905
   MetaNetX MNXR55989

14. Teichoic acid glucose substituted export
   Peptidoglycan polymer (n-1 subunits) + Prenol-45n teichoic acid-glucose substituted <=> glycerol teichoic acid (n=45), linked, glucose substituted + Undecaprenyl phosphate  (cytoplasm)
   MetaNetX MNXR28653

15. Teichoic acid unsubstituted export
   Peptidoglycan polymer (n-1 subunits) + Prenol-45n teichoic acid <=> glycerol teichoic acid (n=45), linked, unsubstituted + Undecaprenyl phosphate  (cytoplasm)
   MetaNetX MNXR28652

16. Polyglycerol-phosphate alpha-glucosyltransferase
   Prenol-45n teichoic acid + 45 UDPglucose <=> 45 H+ + Prenol-45n teichoic acid-glucose substituted + 45 UDP  (cytoplasm)
   Genes: HK02_RS17475
   MetaNetX MNXR80491

17. Ethanolamine ammonia-lyase, EC 4.3.1.7
   Ethanolamine => Acetaldehyde + Ammonium  (cytoplasm)
   Genes: HK02_RS13435 or HK02_RS06530 or HK02_RS06535 or HK02_RS13440
   Rhea 15316; KEGG R00749; MetaNetX MNXR97968

18. glucosamine-1-phosphate N-acetyltransferase, EC 2.3.1.157
   Acetyl-CoA + D-Glucosamine 1-phosphate => N-Acetyl-D-glucosamine 1-phosphate + CoA + H+  (cytoplasm)
   Genes: 1001716.3.696_5_4.peg
   MetaNetX MNXR2417

19. glutamine synthetase (uaaAgld), EC 6.3.1.2
   ATP + Ammonium + Undecaprenyl-diphospho-N-acetylmuramoyl-(N-acetylglucosamine)-L-alanyl-D-glutamyl-L-lysyl-D-alanyl-D-alanine => ADP + H+ + phosphate + Undecaprenyl-diphospho-N-acetylmuramoyl-(N-acetylglucosamine)-L-alanyl-D-glutaminyl-L-lysyl-D-alanyl-D-alanine  (cytoplasm)
   Genes: HK02_RS17820 or HK02_RS17885
   MetaNetX MNXR83019

20. isoheptadecanoyl-UDP-glucosyltransferase (monoglucosyl)
   1,2-Diisoheptadecanoyl-sn-glycerol + UDPglucose <=> H+ + Monoglucosyl-1,2 diisoheptadecanoylglycerol + UDP  (cytoplasm)
   MetaNetX MNXR80528

21. isoheptadecanoyl-UDP-glucosyltransferase (diglucosyl)
   Monoglucosyl-1,2 diisoheptadecanoylglycerol + UDPglucose <=> Diglucosyl-1,2 diisoheptadecanoylglycerol + H+ + UDP  (cytoplasm)
   MetaNetX MNXR80519

22. isoheptadecanoyl-lipoteichoic acid synthesis (n=24), linked, unsubstituted, EC 2.7.8.12
   24 CDPglycerol + Diglucosyl-1,2 diisoheptadecanoylglycerol <=> 24 CMP + 24 H+ + Isoheptadecanoyllipoteichoic acid (n=24), linked, unsubstituted  (cytoplasm)
   MetaNetX MNXR28749

23. Isoheptadecanoyl-lipoteichoic acid synthesis n=24 linked glucose substituted
   Isoheptadecanoyllipoteichoic acid (n=24), linked, unsubstituted + 24 UDPglucose <=> 24 H+ + Isoheptadecanoyllipoteichoic acid (n=24), linked, glucose substituted + 24 UDP  (cytoplasm)
   Genes: HK02_RS17475
   MetaNetX MNXR80537

24. Isoheptadecanoyl-lipoteichoic acid synthesis n=24 unlinked D-alanine substituted
   24 D-alanine + 24 ATP + Isoheptadecanoyllipoteichoic acid (n=24), linked, unsubstituted => 24 AMP + 24 H2O + Isoheptadecanoyllipoteichoic acid (n=24), linked, D-alanine substituted + 24 Diphosphate  (cytoplasm)
   MetaNetX MNXR28776

25. isoheptadecanoyl-lipoteichoic acid synthesis (n=24), linked, N-acetylglucosamine substituted, EC 2.7.8.-
   Isoheptadecanoyllipoteichoic acid (n=24), linked, unsubstituted + 24 UDP-N-acetyl-alpha-D-glucosamine(2-) <=> 24 H+ + Isoheptadecanoyllipoteichoic acid (n=24), linked, N-acetyl-D-glucosamine + 24 UDP  (cytoplasm)
   Genes: HK02_RS20190
   MetaNetX MNXR67457

26. phosphoglucosamine mutase, EC 5.4.2.10
   D-Glucosamine 1-phosphate <=> D-Glucosamine 6-phosphate  (cytoplasm)
   Genes: 1001716.3.3466_3.peg
   MetaNetX MNXR4183

27. Stearoyl-UDP-glucosyltransferase monoglucosyl
   1,2-Diacyl-sn-glycerol (dioctadecanoyl, n-C18:0) + UDPglucose => H+ + Monoglucosyl-1,2 distearoylglycerol + UDP  (cytoplasm)
   MetaNetX MNXR94335

28. Stearoyl-UDP-glucosyltransferase diglucosyl
   Monoglucosyl-1,2 distearoylglycerol + UDPglucose => Diglucosyl-1,2 distearoylglycerol + H+ + UDP  (cytoplasm)
   MetaNetX MNXR80518

29. stearoyl-lipoteichoic acid synthesis (n=24), linked, unsubstituted, EC 2.7.8.12
   24 CDPglycerol + Diglucosyl-1,2 distearoylglycerol <=> 24 CMP + 24 H+ + Stearoyllipoteichoic acid (n=24), linked, unsubstituted  (cytoplasm)
   MetaNetX MNXR28748

30. Stearoyl-lipoteichoic acsd synthesis n=24 linked glucose substituted
   Stearoyllipoteichoic acid (n=24), linked, unsubstituted + 24 UDPglucose <=> 24 H+ + Stearoyllipoteichoic acid (n=24), linked, glucose substituted + 24 UDP  (cytoplasm)
   Genes: HK02_RS17475
   MetaNetX MNXR80536

31. Stearoyl-lipoteichoic acid synthesis n=24 unlinked D-alanine substituted
   24 D-alanine + 24 ATP + Stearoyllipoteichoic acid (n=24), linked, unsubstituted => 24 AMP + 24 H2O + 24 Diphosphate + Stearoyllipoteichoic acid (n=24), linked, D-alanine substituted  (cytoplasm)
   MetaNetX MNXR28775

32. stearoyl-lipoteichoic acid synthesis (n=24), linked, N-acetylglucosamine substituted, EC 2.7.8.-
   Stearoyllipoteichoic acid (n=24), linked, unsubstituted + 24 UDP-N-acetyl-alpha-D-glucosamine(2-) <=> 24 H+ + Stearoyllipoteichoic acid (n=24), linked, N-acetyl-D-glucosamine + 24 UDP  (cytoplasm)
   Genes: HK02_RS20190
   MetaNetX MNXR67456

33. DTDP-4-Dehydrorhamnose 3, 5-Epimerase, EC 5.1.3.13
   dTDP-4-dehydro-6-deoxy-alpha-D-glucose(2-) => dTDP-4-dehydro-6-deoxy-L-mannose(2-)  (cytoplasm)
   Genes: HK02_RS08400
   MetaNetX MNXR74752

34. anteisoheptadecanoyl-lipoteichoic acid synthesis (n=24), linked, unsubstituted, EC 2.7.8.12
   24 CDPglycerol + Diglucosyl-1,2 dianteisoheptadecanoylglycerol <=> Anteisoheptadecanoyllipoteichoic acid (n=24), linked, unsubstituted + 24 CMP + 24 H+  (cytoplasm)
   MetaNetX MNXR28750

35. Anteisoheptadecanoyl-lipoteichoic acid synthesis n=24 linked glucose substituted
   Anteisoheptadecanoyllipoteichoic acid (n=24), linked, unsubstituted + 24 UDPglucose <=> Anteisoheptadecanoyllipoteichoic acid (n=24), linked, glucose substituted + 24 H+ + 24 UDP  (cytoplasm)
   Genes: HK02_RS17475
   MetaNetX MNXR80538

36. Anteisoheptadecanoyl-lipoteichoic acid synthesis n=24 unlinked D-alanine substituted
   Anteisoheptadecanoyllipoteichoic acid (n=24), linked, unsubstituted + 24 D-alanine + 24 ATP => Anteisoheptadecanoyllipoteichoic acid (n=24), linked, D-alanine substituted + 24 AMP + 24 H2O + 24 Diphosphate  (cytoplasm)
   MetaNetX MNXR28777

37. anteisoheptadecanoyl-lipoteichoic acid synthesis (n=24), linked, N-acetylglucosamine substituted, EC 2.7.8.-
   Anteisoheptadecanoyllipoteichoic acid (n=24), linked, unsubstituted + 24 UDP-N-acetyl-alpha-D-glucosamine(2-) <=> Anteisoheptadecanoyllipoteichoic acid (n=24), linked, N-acetyl-D-glucosamine + 24 H+ + 24 UDP  (cytoplasm)
   Genes: HK02_RS20190
   MetaNetX MNXR67458

38. Myristoyl-lipoteichoic acid synthesis n=24 linked glucose substituted
   Myristoyllipoteichoic acid (n=24), linked, unsubstituted + 24 UDPglucose <=> 24 H+ + Myristoyllipoteichoic acid (n=24), linked, glucose substituted + 24 UDP  (cytoplasm)
   Genes: HK02_RS17475
   MetaNetX MNXR80535

39. Palmitoyl-lipoteichoic acid synthesis n=24 linked glucose substituted
   Palmitoyllipoteichoic acid (n=24), linked, unsubstituted + 24 UDPglucose <=> 24 H+ + Palmitoyllipoteichoic acid (n=24), linked, glucose substituted + 24 UDP  (cytoplasm)
   Genes: HK02_RS17475
   MetaNetX MNXR80534

40. Anteisopentadecanoyl-lipoteichoic acid synthesis n=24 linked glucose substituted
   Anteisopentadecanoyllipoteichoic acid (n=24), linked, unsubstituted + 24 UDPglucose <=> Anteisopentadecanoyllipoteichoic acid (n=24), linked, glucose substituted + 24 H+ + 24 UDP  (cytoplasm)
   Genes: HK02_RS17475
   MetaNetX MNXR80541

41. Isotetradecanoyl-lipoteichoic acid synthesis n=24 linked glucose substituted
   Isotetradecanoyllipoteichoic acid (n=24), linked, unsubstituted + 24 UDPglucose <=> 24 H+ + Isotetradecanoyllipoteichoic acid (n=24), linked, glucose substituted + 24 UDP  (cytoplasm)
   Genes: HK02_RS17475
   MetaNetX MNXR80539

42. Isopentadecanoyl-lipoteichoic acid synthesis n=24 linked glucose substituted
   Isopentadecanoyllipoteichoic acid (n=24), linked, unsubstituted + 24 UDPglucose <=> 24 H+ + Isopentadecanoyllipoteichoic acid (n=24), linked, glucose substituted + 24 UDP  (cytoplasm)
   Genes: HK02_RS17475
   MetaNetX MNXR80540

43. Isohexadecanoyl-lipoteichoic acid synthesis n=24 linked glucose substituted
   Isohexadecanoyllipoteichoic acid (n=24), linked, unsubstituted + 24 UDPglucose <=> 24 H+ + Isohexadecanoyllipoteichoic acid (n=24), linked, glucose substituted + 24 UDP  (cytoplasm)
   Genes: HK02_RS17475
   MetaNetX MNXR80542

44. myristoyl-lipoteichoic acid synthesis (n=24), linked, N-acetylglucosamine substituted, EC 2.7.8.-
   Myristoyllipoteichoic acid (n=24), linked, unsubstituted + 24 UDP-N-acetyl-alpha-D-glucosamine(2-) <=> 24 H+ + Myristoyllipoteichoic acid (n=24), linked, N-acetyl-D-glucosamine + 24 UDP  (cytoplasm)
   Genes: HK02_RS20190
   MetaNetX MNXR67455

45. palmitoyl-lipoteichoic acid synthesis (n=24), linked, N-acetylglucosamine substituted, EC 2.7.8.-
   Palmitoyllipoteichoic acid (n=24), linked, unsubstituted + 24 UDP-N-acetyl-alpha-D-glucosamine(2-) <=> 24 H+ + Palmitoyllipoteichoic acid (n=24), linked, N-acetyl-D-glucosamine + 24 UDP  (cytoplasm)
   Genes: HK02_RS20190
   MetaNetX MNXR67454

46. anteisopentadecanoyl-lipoteichoic acid synthesis (n=24), linked, N-acetylglucosamine substituted, EC 2.7.8.-
   Anteisopentadecanoyllipoteichoic acid (n=24), linked, unsubstituted + 24 UDP-N-acetyl-alpha-D-glucosamine(2-) <=> Anteisopentadecanoyllipoteichoic acid (n=24), linked, N-acetyl-D-glucosamine + 24 H+ + 24 UDP  (cytoplasm)
   Genes: HK02_RS20190
   MetaNetX MNXR67461

47. isotetradecanoyl-lipoteichoic acid synthesis (n=24), linked, N-acetylglucosamine substituted, EC 2.7.8.-
   Isotetradecanoyllipoteichoic acid (n=24), linked, unsubstituted + 24 UDP-N-acetyl-alpha-D-glucosamine(2-) <=> 24 H+ + Isotetradecanoyllipoteichoic acid (n=24), linked, N-acetyl-D-glucosamine + 24 UDP  (cytoplasm)
   Genes: HK02_RS20190
   MetaNetX MNXR67459

48. isopentadecanoyl-lipoteichoic acid synthesis (n=24), linked, N-acetylglucosamine substituted, EC 2.7.8.-
   Isopentadecanoyllipoteichoic acid (n=24), linked, unsubstituted + 24 UDP-N-acetyl-alpha-D-glucosamine(2-) <=> 24 H+ + Isopentadecanoyllipoteichoic acid (n=24), linked, N-acetyl-D-glucosamine + 24 UDP  (cytoplasm)
   Genes: HK02_RS20190
   MetaNetX MNXR67460

49. isohexadecanoyl-lipoteichoic acid synthesis (n=24), linked, N-acetylglucosamine substituted, EC 2.7.8.-
   Isohexadecanoyllipoteichoic acid (n=24), linked, unsubstituted + 24 UDP-N-acetyl-alpha-D-glucosamine(2-) <=> 24 H+ + Isohexadecanoyllipoteichoic acid (n=24), linked, N-acetyl-D-glucosamine + 24 UDP  (cytoplasm)
   Genes: HK02_RS20190
   MetaNetX MNXR67462

50. UDP-N-acetylenolpyruvoylglucosamine reductase, EC 1.1.1.158
   H+ + NADPH + UDP-N-acetyl-3-O-(1-carboxyvinyl)-D-glucosamine => NADP+ + UDP-N-acetylmuramate  (cytoplasm)
   Genes: HK02_RS26760
   MetaNetX MNXR55988

51. UDP-N-acetylmuramoyl-L-alanine synthetase, EC 6.3.2.8
   L-alanine + ATP + UDP-N-acetylmuramate => ADP + H+ + phosphate + UDP-N-acetylmuramoyl-L-alanine  (cytoplasm)
   Genes: HK02_RS17320
   MetaNetX MNXR55986

52. UDP-N-acetylmuramoyl-L-alanyl-D-glutamate synthetase, EC 6.3.2.9
   ATP + D-Glutamate + UDP-N-acetylmuramoyl-L-alanine => ADP + H+ + phosphate + UDP-N-acetylmuramoyl-L-alanyl-D-glutamate  (cytoplasm)
   Genes: HK02_RS17335
   MetaNetX MNXR5205

53. UDP-N-acetylmuramoyl-L-alanyl-D-glutamyl-meso-2,6-diaminopimelate synthetase, EC 6.3.2.13
   meso-2,6-Diaminoheptanedioate + ATP + UDP-N-acetylmuramoyl-L-alanyl-D-glutamate => ADP + H+ + phosphate + UDP-N-acetylmuramoyl-L-alanyl-D-gamma-glutamyl-meso-2,6-diaminopimelate  (cytoplasm)
   Genes: HK02_RS17350
   MetaNetX MNXR5186

54. UDP-N-acetylmuramoyl-L-alanyl-D-glutamyl-meso-2,6-diaminopimeloyl-D-alanyl-D-alanine synthetase, EC 6.3.2.15
   D-Alanyl-D-alanine + ATP + UDP-N-acetylmuramoyl-L-alanyl-D-gamma-glutamyl-meso-2,6-diaminopimelate => ADP + H+ + phosphate + UDP-N-acetylmuramoyl-L-alanyl-D-glutamyl-meso-2,6-diaminopimeloyl-D-alanyl-D-alanine  (cytoplasm)
   MetaNetX MNXR5251

55. Undecaprenyl diphosphate synthase, EC 2.5.1.31
   Farnesyl diphosphate + 8 Isopentenyl diphosphate => 8 Diphosphate + Undecaprenyl diphosphate  (cytoplasm)
   MetaNetX MNXR55990

56. URFGTT, EC 2.1.1.-
   2-Octaprenyl-6-methoxy-1,4-benzoquinone + S-Adenosyl-L-methionine => 2-Octaprenyl-3-methyl-6-methoxy-1,4-benzoquinone + S-Adenosyl-L-homocysteine + H+  (cytoplasm)
   Genes: 1001716.3.4001_13.peg
   MetaNetX MNXR56039

Genes: HK02_RS20190, HK02_RS13435, HK02_RS06530, HK02_RS06535, HK02_RS13440, 1001716.3.696_5_4.peg, HK02_RS17820, HK02_RS17885, HK02_RS17340, HK02_RS24155, HK02_RS01315, 1001716.3.3466_3.peg, HK02_RS17475, HK02_RS08400, HK02_RS17350, HK02_RS17325, HK02_RS17335, HK02_RS17320, HK02_RS26760, HK02_RS0125425, HK02_RS16905, 1001716.3.4001_13.peg

Subsystem: Cell wall biosynthesis